EMBL GEMs Bifidobacterium longum NCC2705: Cysteine Metabolism
Organism: Bifidobacterium longum NCC2705
10 reactions and 9 genes.
The model file names no subsystems; reactions are grouped by the subsystem or pathway that their identifiers have in BiGG, VMH, KEGG or MetaCyc, so a group may be only a fragment of its pathway.

reaction | equation | compartment | EC | gene rule | PMID
Alanyl aminopeptidase (cys-gly) | Cys-Gly + H2O -> L-Cysteine + Glycine | cytosol | 3.4.13.18 | NP_696360.1 | -
Cysteine synthase  Thiosulfate | O-Acetyl-L-serine + Reduced thioredoxin + Thiosulfate <-> Acetate + L-Cysteine + H+ + Sulfite + Oxidized thioredoxin | cytosol | 2.5.1.47, 2.5.1.49, 4.2.99.8 | - | -
Cysteine Desulfhydrase | L-Cysteine + H2O -> Hydrogen sulfide + Ammonium + Pyruvate | cytosol | 4.4.1.8 | NP_695308.1 or NP_696714.1 | -
Cysteine synthase | O-Acetyl-L-serine + Hydrogen sulfide -> Acetate + L-Cysteine + H+ | cytosol | 2.5.1.65 | NP_696109.1 | -
Sulfite reductase  NADPH2 | 5 H+ + 3 NADPH + Sulfite -> 3 H2O + Hydrogen sulfide + 3 NADP+ | cytosol | 1.8.1.2 | - | -
3',5'-bisphosphate nucleotidase | H2O + Adenosine 3',5'-bisphosphate -> AMP + Phosphate | cytosol | 3.1.3.7 | NP_696943.1 | -
Sulfate adenyltransferase | ATP + GTP + H2O + Sulfate -> Adenosine 5'-phosphosulfate + GDP + Phosphate + Diphosphate | cytosol | 2.7.7.4 | NP_696269.1 | -
Adenylyl-sulfate kinase | Adenosine 5'-phosphosulfate + ATP -> ADP + H+ + 3'-Phosphoadenylyl sulfate | cytosol | 2.7.1.25 | NP_696399.1 | -
Serine O-acetyltransferase | Acetyl-CoA + L-Serine <-> O-Acetyl-L-serine + CoA | cytosol | 2.3.1.30 | NP_696044.1 | -
O-acetyl-L-serine sulfhydrylase | O-Acetyl-L-serine + Thiosulfate -> Acetate + S-Sulfo-L-cysteine | cytosol | 2.5.1.47 | NP_695598.1 | -

Genes: NP_696399.1, NP_696360.1, NP_696943.1, NP_695308.1, NP_696714.1, NP_696109.1, NP_696269.1, NP_696044.1, NP_695598.1